# Cardiolipin Biosynthesis CL(18:2(9Z,12Z)/20:2(11Z,14Z)/20:2(11Z,14Z)/20:5(5Z,8Z,11Z,14Z,17Z)) (SMP0657956)

Organism: Rattus norvegicus
Category: Metabolite Pathway / Metabolic

## Description
Cardiolipin (CL) is an important component of the inner mitochondrial membrane where it constitutes about 20% of the total lipid composition. It is essential for the optimal function of numerous enzymes that are involved in mitochondrial energy metabolism (Wikipedia). Cardiolipin biosynthesis occurs mainly in the mitochondria, but there also exists an alternative synthesis route for CDP-diacylglycerol that takes place in the endoplasmic reticulum. This second route may supplement this pathway. All membrane-localized enzymes are coloured dark green in the image. First, dihydroxyacetone phosphate (or glycerone phosphate) from glycolysis is used by the cytosolic enzyme glycerol-3-phosphate dehydrogenase [NAD(+)] to synthesize sn-glycerol 3-phosphate. Second, the mitochondrial outer membrane enzyme glycerol-3-phosphate acyltransferase esterifies an acyl-group to the sn-1 position of sn-glycerol 3-phosphate to form 1-acyl-sn-glycerol 3-phosphate (lysophosphatidic acid or LPA). Third, the enzyme 1-acyl-sn-glycerol-3-phosphate acyltransferase converts LPA into phosphatidic acid (PA or 1,2-diacyl-sn-glycerol 3-phosphate) by esterifying an acyl-group to the sn-2 position of the glycerol backbone. PA is then transferred to the inner mitochondrial membrane to continue cardiolipin synthesis. Fourth, magnesium-dependent phosphatidate cytidylyltransferase catalyzes the conversion of PA into CDP-diacylglycerol. Fifth, CDP-diacylglycerol--glycerol-3-phosphate 3-phosphatidyltransferase synthesizes phosphatidylglycerophosphate (PGP). Sixth, phosphatidylglycerophosphatase and protein-tyrosine phosphatase dephosphorylates PGP to form phosphatidylglycerol (PG). Last, cardiolipin synthase catalyzes the synthesis of cardiolipin by transferring a phosphatidyl group from a second CDP-diacylglycerol to PG. It requires a divalent metal cation cofactor.

## References
PMID 15057822, PMID 22673903, PMID 15489334, PMID 15632090